# Fatty acid metabolism - Cellvibrio sp. KY-YJ-3
KEGG pathway cek01212
Organism: Cellvibrio sp. KY-YJ-3 (Prokaryotes > Bacteria > other Gammaproteobacteria > Cellvibrio)
The steps and any description are KEGG's general ones. This genome's genes are matched to them by orthology.
Class: Pathway map

## Fatty acid biosynthesis, elongation (module M00083, complete in this genome)
(1) Acetyl-[acyl-carrier protein] + Malonyl-[acyl-carrier protein] => Acetoacetyl-[acp]. Acetyl-[acyl-carrier protein] + Malonyl-[acyl-carrier protein] <=> Acetoacetyl-[acp] + CO2 + Acyl-carrier protein (R04355, EC 2.3.1.179, 2.3.1.41). Catalysed by 3-oxoacyl-[acyl-carrier-protein] synthase I: D0B88_00655, D0B88_01335, D0B88_05920; 3-oxoacyl-[acyl-carrier-protein] synthase II: D0B88_05980, fabF (D0B88_08880), fabF (D0B88_12320).
(2) Acetoacetyl-[acp] => (3R)-3-Hydroxybutanoyl-[acyl-carrier protein]. (3R)-3-Hydroxybutanoyl-[acyl-carrier protein] + NADP+ <=> Acetoacetyl-[acp] + NADPH + H+ (R04533, EC 1.1.1.100). Catalysed by 3-oxoacyl-[acyl-carrier protein] reductase: fabG (D0B88_05975), fabG (D0B88_12310).
(3) (3R)-3-Hydroxybutanoyl-[acyl-carrier protein] => But-2-enoyl-[acyl-carrier protein]. (3R)-3-Hydroxybutanoyl-[acyl-carrier protein] <=> But-2-enoyl-[acyl-carrier protein] + H2O (R04428, EC 4.2.1.59). Catalysed by 3-hydroxyacyl-[acyl-carrier protein] dehydratase / trans-2-decenoyl-[acyl-carrier protein] isomerase: fabA (D0B88_00650); 3-hydroxyacyl-[acyl-carrier-protein] dehydratase: fabZ (D0B88_09840).
(4) But-2-enoyl-[acyl-carrier protein] => Butyryl-[acp]. Butyryl-[acp] + NAD+ <=> But-2-enoyl-[acyl-carrier protein] + NADH + H+ (R04429, EC 1.3.1.9). Catalysed by enoyl-[acyl-carrier protein] reductase / trans-2-enoyl-CoA reductase (NAD+): D0B88_15950.
(5) Butyryl-[acp] + Malonyl-[acyl-carrier protein] => 3-Oxohexanoyl-[acp]. Butyryl-[acp] + Malonyl-[acyl-carrier protein] <=> 3-Oxohexanoyl-[acp] + CO2 + Acyl-carrier protein (R04952, EC 2.3.1.179, 2.3.1.41). Catalysed by 3-oxoacyl-[acyl-carrier-protein] synthase I: D0B88_00655, D0B88_01335, D0B88_05920; 3-oxoacyl-[acyl-carrier-protein] synthase II: D0B88_05980, fabF.
(6) 3-Oxohexanoyl-[acp] => (3R)-3-Hydroxyhexanoyl-[acyl-carrier protein]. (3R)-3-Hydroxyhexanoyl-[acyl-carrier protein] + NADP+ <=> 3-Oxohexanoyl-[acp] + NADPH + H+ (R04953, EC 1.1.1.100). Catalysed by 3-oxoacyl-[acyl-carrier protein] reductase: fabG.
(7) (3R)-3-Hydroxyhexanoyl-[acyl-carrier protein] => trans-Hex-2-enoyl-[acp]. (3R)-3-Hydroxyhexanoyl-[acyl-carrier protein] <=> trans-Hex-2-enoyl-[acp] + H2O (R04954, EC 4.2.1.59). Catalysed by 3-hydroxyacyl-[acyl-carrier protein] dehydratase / trans-2-decenoyl-[acyl-carrier protein] isomerase: fabA; 3-hydroxyacyl-[acyl-carrier-protein] dehydratase: fabZ.
(8) trans-Hex-2-enoyl-[acp] => Hexanoyl-[acp]. Hexanoyl-[acp] + NAD+ <=> trans-Hex-2-enoyl-[acp] + NADH + H+ (R04955, EC 1.3.1.9). Catalysed by enoyl-[acyl-carrier protein] reductase / trans-2-enoyl-CoA reductase (NAD+): D0B88_15950.
(9) Hexanoyl-[acp] + Malonyl-[acyl-carrier protein] => 3-Oxooctanoyl-[acp]. Hexanoyl-[acp] + Malonyl-[acyl-carrier protein] <=> 3-Oxooctanoyl-[acp] + CO2 + Acyl-carrier protein (R04957, EC 2.3.1.179, 2.3.1.41). Catalysed by 3-oxoacyl-[acyl-carrier-protein] synthase I: D0B88_00655, D0B88_01335, D0B88_05920; 3-oxoacyl-[acyl-carrier-protein] synthase II: D0B88_05980, fabF.
(10) 3-Oxooctanoyl-[acp] => (3R)-3-Hydroxyoctanoyl-[acyl-carrier protein]. (3R)-3-Hydroxyoctanoyl-[acyl-carrier protein] + NADP+ <=> 3-Oxooctanoyl-[acp] + NADPH + H+ (R04536, EC 1.1.1.100). Catalysed by 3-oxoacyl-[acyl-carrier protein] reductase: fabG.
(11) (3R)-3-Hydroxyoctanoyl-[acyl-carrier protein] => trans-Oct-2-enoyl-[acp]. (3R)-3-Hydroxyoctanoyl-[acyl-carrier protein] <=> trans-Oct-2-enoyl-[acp] + H2O (R04537, EC 4.2.1.59). Catalysed by 3-hydroxyacyl-[acyl-carrier protein] dehydratase / trans-2-decenoyl-[acyl-carrier protein] isomerase: fabA; 3-hydroxyacyl-[acyl-carrier-protein] dehydratase: fabZ.
(12) trans-Oct-2-enoyl-[acp] => Octanoyl-[acp]. Octanoyl-[acp] + NAD+ <=> trans-Oct-2-enoyl-[acp] + NADH + H+ (R04958, EC 1.3.1.9). Catalysed by enoyl-[acyl-carrier protein] reductase / trans-2-enoyl-CoA reductase (NAD+): D0B88_15950.
(13) Octanoyl-[acp] + Malonyl-[acyl-carrier protein] => 3-Oxodecanoyl-[acp]. Octanoyl-[acp] + Malonyl-[acyl-carrier protein] <=> 3-Oxodecanoyl-[acp] + CO2 + Acyl-carrier protein (R04960, EC 2.3.1.179, 2.3.1.41). Catalysed by 3-oxoacyl-[acyl-carrier-protein] synthase I: D0B88_00655, D0B88_01335, D0B88_05920; 3-oxoacyl-[acyl-carrier-protein] synthase II: D0B88_05980, fabF.
(14) 3-Oxodecanoyl-[acp] => (3R)-3-Hydroxydecanoyl-[acyl-carrier protein]. (3R)-3-Hydroxydecanoyl-[acyl-carrier protein] + NADP+ <=> 3-Oxodecanoyl-[acp] + NADPH (R04534, EC 1.1.1.100). Catalysed by 3-oxoacyl-[acyl-carrier protein] reductase: fabG.
(15) (3R)-3-Hydroxydecanoyl-[acyl-carrier protein] => trans-Dec-2-enoyl-[acp]. (3R)-3-Hydroxydecanoyl-[acyl-carrier protein] <=> trans-Dec-2-enoyl-[acp] + H2O (R04535, EC 4.2.1.59). Catalysed by 3-hydroxyacyl-[acyl-carrier protein] dehydratase / trans-2-decenoyl-[acyl-carrier protein] isomerase: fabA; 3-hydroxyacyl-[acyl-carrier-protein] dehydratase: fabZ.
(16) trans-Dec-2-enoyl-[acp] => Decanoyl-[acp]. Decanoyl-[acp] + NAD+ <=> trans-Dec-2-enoyl-[acp] + NADH + H+ (R04961, EC 1.3.1.9). Catalysed by enoyl-[acyl-carrier protein] reductase / trans-2-enoyl-CoA reductase (NAD+): D0B88_15950.
(17) Decanoyl-[acp] + Malonyl-[acyl-carrier protein] => 3-Oxododecanoyl-[acp]. Decanoyl-[acp] + Malonyl-[acyl-carrier protein] <=> 3-Oxododecanoyl-[acp] + CO2 + Acyl-carrier protein (R04963, EC 2.3.1.179, 2.3.1.41). Catalysed by 3-oxoacyl-[acyl-carrier-protein] synthase I: D0B88_00655, D0B88_01335, D0B88_05920; 3-oxoacyl-[acyl-carrier-protein] synthase II: D0B88_05980, fabF.
(18) 3-Oxododecanoyl-[acp] => (3R)-3-Hydroxydodecanoyl-[acyl-carrier protein]. (3R)-3-Hydroxydodecanoyl-[acyl-carrier protein] + NADP+ <=> 3-Oxododecanoyl-[acp] + NADPH + H+ (R04964, EC 1.1.1.100). Catalysed by 3-oxoacyl-[acyl-carrier protein] reductase: fabG.
(19) (3R)-3-Hydroxydodecanoyl-[acyl-carrier protein] => trans-Dodec-2-enoyl-[acp]. (3R)-3-Hydroxydodecanoyl-[acyl-carrier protein] <=> trans-Dodec-2-enoyl-[acp] + H2O (R04965, EC 4.2.1.59). Catalysed by 3-hydroxyacyl-[acyl-carrier protein] dehydratase / trans-2-decenoyl-[acyl-carrier protein] isomerase: fabA; 3-hydroxyacyl-[acyl-carrier-protein] dehydratase: fabZ.
(20) trans-Dodec-2-enoyl-[acp] => Dodecanoyl-[acyl-carrier protein]. Dodecanoyl-[acyl-carrier protein] + NAD+ <=> trans-Dodec-2-enoyl-[acp] + NADH + H+ (R04724, EC 1.3.1.9). Catalysed by enoyl-[acyl-carrier protein] reductase / trans-2-enoyl-CoA reductase (NAD+): D0B88_15950.
(21) Dodecanoyl-[acyl-carrier protein] + Malonyl-[acyl-carrier protein] => 3-Oxotetradecanoyl-[acp]. Dodecanoyl-[acyl-carrier protein] + Malonyl-[acyl-carrier protein] <=> 3-Oxotetradecanoyl-[acp] + CO2 + Acyl-carrier protein (R04726, EC 2.3.1.179, 2.3.1.41). Catalysed by 3-oxoacyl-[acyl-carrier-protein] synthase I: D0B88_00655, D0B88_01335, D0B88_05920; 3-oxoacyl-[acyl-carrier-protein] synthase II: D0B88_05980, fabF.
(22) 3-Oxotetradecanoyl-[acp] => (3R)-3-Hydroxytetradecanoyl-[acyl-carrier protein]. (3R)-3-Hydroxytetradecanoyl-[acyl-carrier protein] + NADP+ <=> 3-Oxotetradecanoyl-[acp] + NADPH + H+ (R04566, EC 1.1.1.100). Catalysed by 3-oxoacyl-[acyl-carrier protein] reductase: fabG.
(23) (3R)-3-Hydroxytetradecanoyl-[acyl-carrier protein] => trans-Tetradec-2-enoyl-[acp]. (3R)-3-Hydroxytetradecanoyl-[acyl-carrier protein] <=> trans-Tetradec-2-enoyl-[acp] + H2O (R04568, EC 4.2.1.59). Catalysed by 3-hydroxyacyl-[acyl-carrier protein] dehydratase / trans-2-decenoyl-[acyl-carrier protein] isomerase: fabA; 3-hydroxyacyl-[acyl-carrier-protein] dehydratase: fabZ.
(24) trans-Tetradec-2-enoyl-[acp] => Tetradecanoyl-[acp]. Tetradecanoyl-[acp] + NAD+ <=> trans-Tetradec-2-enoyl-[acp] + NADH + H+ (R04966, EC 1.3.1.9). Catalysed by enoyl-[acyl-carrier protein] reductase / trans-2-enoyl-CoA reductase (NAD+): D0B88_15950.
(25) Tetradecanoyl-[acp] + Malonyl-[acyl-carrier protein] => 3-Oxohexadecanoyl-[acp]. Tetradecanoyl-[acp] + Malonyl-[acyl-carrier protein] <=> 3-Oxohexadecanoyl-[acp] + CO2 + Acyl-carrier protein (R04968, EC 2.3.1.179, 2.3.1.41). Catalysed by 3-oxoacyl-[acyl-carrier-protein] synthase I: D0B88_00655, D0B88_01335, D0B88_05920; 3-oxoacyl-[acyl-carrier-protein] synthase II: D0B88_05980, fabF.
(26) 3-Oxohexadecanoyl-[acp] => (3R)-3-Hydroxypalmitoyl-[acyl-carrier protein]. (3R)-3-Hydroxypalmitoyl-[acyl-carrier protein] + NADP+ <=> 3-Oxohexadecanoyl-[acp] + NADPH + H+ (R04543, EC 1.1.1.100). Catalysed by 3-oxoacyl-[acyl-carrier protein] reductase: fabG.
(27) (3R)-3-Hydroxypalmitoyl-[acyl-carrier protein] => trans-Hexadec-2-enoyl-[acp]. (3R)-3-Hydroxypalmitoyl-[acyl-carrier protein] <=> trans-Hexadec-2-enoyl-[acp] + H2O (R04544, EC 4.2.1.59). Catalysed by 3-hydroxyacyl-[acyl-carrier protein] dehydratase / trans-2-decenoyl-[acyl-carrier protein] isomerase: fabA; 3-hydroxyacyl-[acyl-carrier-protein] dehydratase: fabZ.
(28) trans-Hexadec-2-enoyl-[acp] => Hexadecanoyl-[acp]. Hexadecanoyl-[acp] + NAD+ <=> trans-Hexadec-2-enoyl-[acp] + NADH + H+ (R04969, EC 1.3.1.9). Catalysed by enoyl-[acyl-carrier protein] reductase / trans-2-enoyl-CoA reductase (NAD+): D0B88_15950.

## beta-Oxidation (module M00087, complete in this genome)
(1) Palmitoyl-CoA => trans-Hexadec-2-enoyl-CoA. Palmitoyl-CoA + FAD <=> trans-Hexadec-2-enoyl-CoA + FADH2 (R01279, EC 1.3.99.-). Catalysed by acyl-CoA dehydrogenase: D0B88_03060.
(2) trans-Hexadec-2-enoyl-CoA <=> (S)-3-Hydroxyhexadecanoyl-CoA. (S)-3-Hydroxyhexadecanoyl-CoA <=> trans-Hexadec-2-enoyl-CoA + H2O (R04738, EC 4.2.1.17). Catalysed by 3-hydroxyacyl-CoA dehydrogenase / enoyl-CoA hydratase / 3-hydroxybutyryl-CoA epimerase / enoyl-CoA isomerase: fadB (D0B88_12395).
(3) (S)-3-Hydroxyhexadecanoyl-CoA <=> 3-Oxopalmitoyl-CoA. (S)-3-Hydroxyhexadecanoyl-CoA + NAD+ <=> 3-Oxopalmitoyl-CoA + NADH + H+ (R04737, EC 1.1.1.35). Catalysed by 3-hydroxyacyl-CoA dehydrogenase / enoyl-CoA hydratase / 3-hydroxybutyryl-CoA epimerase / enoyl-CoA isomerase: fadB.
(4) 3-Oxopalmitoyl-CoA <=> Tetradecanoyl-CoA + Acetyl-CoA. Tetradecanoyl-CoA + Acetyl-CoA <=> CoA + 3-Oxopalmitoyl-CoA (R03991, EC 2.3.1.16). Catalysed by acetyl-CoA acyltransferase: fadA (D0B88_12400).
(5) Tetradecanoyl-CoA => trans-Tetradec-2-enoyl-CoA. Tetradecanoyl-CoA + FAD <=> trans-Tetradec-2-enoyl-CoA + FADH2 (R03990, EC 1.3.99.-). Catalysed by acyl-CoA dehydrogenase: D0B88_03060.
(6) trans-Tetradec-2-enoyl-CoA <=> (S)-3-Hydroxytetradecanoyl-CoA. (S)-3-Hydroxytetradecanoyl-CoA <=> trans-Tetradec-2-enoyl-CoA + H2O (R04740, EC 4.2.1.17). Catalysed by 3-hydroxyacyl-CoA dehydrogenase / enoyl-CoA hydratase / 3-hydroxybutyryl-CoA epimerase / enoyl-CoA isomerase: fadB.
(7) (S)-3-Hydroxytetradecanoyl-CoA <=> 3-Oxotetradecanoyl-CoA. (S)-3-Hydroxytetradecanoyl-CoA + NAD+ <=> 3-Oxotetradecanoyl-CoA + NADH (R04739, EC 1.1.1.35). Catalysed by 3-hydroxyacyl-CoA dehydrogenase / enoyl-CoA hydratase / 3-hydroxybutyryl-CoA epimerase / enoyl-CoA isomerase: fadB.
(8) 3-Oxotetradecanoyl-CoA <=> Lauroyl-CoA + Acetyl-CoA. Lauroyl-CoA + Acetyl-CoA <=> CoA + 3-Oxotetradecanoyl-CoA (R03858, EC 2.3.1.16). Catalysed by acetyl-CoA acyltransferase: fadA.
(9) Lauroyl-CoA => 2-trans-Dodecenoyl-CoA. Lauroyl-CoA + FAD <=> 2-trans-Dodecenoyl-CoA + FADH2 (R03857, EC 1.3.99.-). Catalysed by acyl-CoA dehydrogenase: D0B88_03060.
(10) 2-trans-Dodecenoyl-CoA <=> (S)-3-Hydroxydodecanoyl-CoA. (S)-3-Hydroxydodecanoyl-CoA <=> 2-trans-Dodecenoyl-CoA + H2O (R04170, EC 4.2.1.17). Catalysed by 3-hydroxyacyl-CoA dehydrogenase / enoyl-CoA hydratase / 3-hydroxybutyryl-CoA epimerase / enoyl-CoA isomerase: fadB.
(11) (S)-3-Hydroxydodecanoyl-CoA <=> 3-Oxododecanoyl-CoA. (S)-3-Hydroxydodecanoyl-CoA + NAD+ <=> 3-Oxododecanoyl-CoA + NADH + H+ (R04741, EC 1.1.1.35). Catalysed by 3-hydroxyacyl-CoA dehydrogenase / enoyl-CoA hydratase / 3-hydroxybutyryl-CoA epimerase / enoyl-CoA isomerase: fadB.
(12) 3-Oxododecanoyl-CoA <=> Decanoyl-CoA + Acetyl-CoA. Decanoyl-CoA + Acetyl-CoA <=> CoA + 3-Oxododecanoyl-CoA (R04742, EC 2.3.1.16). Catalysed by acetyl-CoA acyltransferase: fadA.
(13) Decanoyl-CoA => trans-Dec-2-enoyl-CoA. Decanoyl-CoA + FAD <=> trans-Dec-2-enoyl-CoA + FADH2 (R04754, EC 1.3.99.-). Catalysed by acyl-CoA dehydrogenase: D0B88_03060.
(14) trans-Dec-2-enoyl-CoA <=> (S)-Hydroxydecanoyl-CoA. (S)-Hydroxydecanoyl-CoA <=> trans-Dec-2-enoyl-CoA + H2O (R04744, EC 4.2.1.17). Catalysed by 3-hydroxyacyl-CoA dehydrogenase / enoyl-CoA hydratase / 3-hydroxybutyryl-CoA epimerase / enoyl-CoA isomerase: fadB.
(15) (S)-Hydroxydecanoyl-CoA <=> 3-Oxodecanoyl-CoA. Reaction R04743. No gene is listed for this step.
(16) 3-Oxodecanoyl-CoA <=> Octanoyl-CoA + Acetyl-CoA. Octanoyl-CoA + Acetyl-CoA <=> CoA + 3-Oxodecanoyl-CoA (R03778, EC 2.3.1.16). Catalysed by acetyl-CoA acyltransferase: fadA.
(17) Octanoyl-CoA => trans-Oct-2-enoyl-CoA. Octanoyl-CoA + FAD <=> trans-Oct-2-enoyl-CoA + FADH2 (R03777, EC 1.3.99.-). Catalysed by acyl-CoA dehydrogenase: D0B88_03060.
(18) trans-Oct-2-enoyl-CoA <=> (S)-3-Hydroxyoctanoyl-CoA. (S)-3-Hydroxyoctanoyl-CoA <=> trans-Oct-2-enoyl-CoA + H2O (R04746, EC 4.2.1.17). Catalysed by 3-hydroxyacyl-CoA dehydrogenase / enoyl-CoA hydratase / 3-hydroxybutyryl-CoA epimerase / enoyl-CoA isomerase: fadB.
(19) (S)-3-Hydroxyoctanoyl-CoA <=> 3-Oxooctanoyl-CoA. (S)-3-Hydroxyoctanoyl-CoA + NAD+ <=> 3-Oxooctanoyl-CoA + NADH + H+ (R04745, EC 1.1.1.35). Catalysed by 3-hydroxyacyl-CoA dehydrogenase / enoyl-CoA hydratase / 3-hydroxybutyryl-CoA epimerase / enoyl-CoA isomerase: fadB.
(20) 3-Oxooctanoyl-CoA <=> Hexanoyl-CoA + Acetyl-CoA. Hexanoyl-CoA + Acetyl-CoA <=> CoA + 3-Oxooctanoyl-CoA (R04747, EC 2.3.1.16). Catalysed by acetyl-CoA acyltransferase: fadA.
(21) Hexanoyl-CoA => trans-Hex-2-enoyl-CoA. Hexanoyl-CoA + FAD <=> trans-Hex-2-enoyl-CoA + FADH2 (R04751, EC 1.3.99.-). Catalysed by acyl-CoA dehydrogenase: D0B88_03060.
(22) trans-Hex-2-enoyl-CoA <=> (S)-Hydroxyhexanoyl-CoA. (S)-Hydroxyhexanoyl-CoA <=> trans-Hex-2-enoyl-CoA + H2O (R04749, EC 4.2.1.17). Catalysed by 3-hydroxyacyl-CoA dehydrogenase / enoyl-CoA hydratase / 3-hydroxybutyryl-CoA epimerase / enoyl-CoA isomerase: fadB.
(23) (S)-Hydroxyhexanoyl-CoA <=> 3-Oxohexanoyl-CoA. (S)-Hydroxyhexanoyl-CoA + NAD+ <=> 3-Oxohexanoyl-CoA + NADH + H+ (R04748, EC 1.1.1.35). Catalysed by 3-hydroxyacyl-CoA dehydrogenase / enoyl-CoA hydratase / 3-hydroxybutyryl-CoA epimerase / enoyl-CoA isomerase: fadB.
(24) 3-Oxohexanoyl-CoA <=> Butanoyl-CoA + Acetyl-CoA. Acetyl-CoA + Butanoyl-CoA <=> CoA + 3-Oxohexanoyl-CoA (R01177, EC 2.3.1.16). Catalysed by acetyl-CoA acyltransferase: fadA.
(25) Butanoyl-CoA <=> Crotonoyl-CoA. Butanoyl-CoA + FAD <=> FADH2 + Crotonoyl-CoA (R01175, EC 1.3.99.-). Catalysed by acyl-CoA dehydrogenase: D0B88_03060.
(26) Crotonoyl-CoA <=> (S)-3-Hydroxybutanoyl-CoA. (S)-3-Hydroxybutanoyl-CoA <=> Crotonoyl-CoA + H2O (R03026, EC 4.2.1.17). Catalysed by 3-hydroxyacyl-CoA dehydrogenase / enoyl-CoA hydratase / 3-hydroxybutyryl-CoA epimerase / enoyl-CoA isomerase: fadB.
(27) (S)-3-Hydroxybutanoyl-CoA <=> Acetoacetyl-CoA. (S)-3-Hydroxybutanoyl-CoA + NAD+ <=> Acetoacetyl-CoA + NADH + H+ (R01975, EC 1.1.1.35). Catalysed by 3-hydroxyacyl-CoA dehydrogenase / enoyl-CoA hydratase / 3-hydroxybutyryl-CoA epimerase / enoyl-CoA isomerase: fadB.
(28) Acetoacetyl-CoA <=> Acetyl-CoA. 2 Acetyl-CoA <=> CoA + Acetoacetyl-CoA (R00238, EC 2.3.1.16). Catalysed by acetyl-CoA acyltransferase: fadA.

## Fatty acid biosynthesis, initiation (module M00082, complete in this genome)
(1) Acetyl-CoA => Malonyl-CoA. ATP + Acetyl-CoA + HCO3- <=> ADP + Orthophosphate + Malonyl-CoA (R00742, EC 6.4.1.2). Catalysed by acetyl-CoA carboxylase, biotin carboxylase subunit: accC (D0B88_09500); acetyl-CoA carboxylase carboxyl transferase subunit alpha: D0B88_09870; acetyl-CoA carboxylase carboxyl transferase subunit beta: D0B88_14740; acetyl-CoA carboxylase biotin carboxyl carrier protein: D0B88_09505.
(2) Malonyl-CoA => Malonyl-[acyl-carrier protein]. Malonyl-CoA + Acyl-carrier protein <=> CoA + Malonyl-[acyl-carrier protein] (R01626, EC 2.3.1.39). Catalysed by [acyl-carrier-protein] S-malonyltransferase: fabD (D0B88_12305).
(3) From the substrate of step 1: Acetyl-CoA => Acetyl-[acyl-carrier protein]. Reaction R01624. No gene is listed for this step.
(4) Acetyl-[acyl-carrier protein] + Malonyl-[acyl-carrier protein] => Acetoacetyl-[acp]. Reaction R04355 (D0B88_00655, D0B88_01335, D0B88_05920, D0B88_05980, fabF), as in step 1 of module M00083.
- Alternative to steps 3-4: Acetyl-CoA + Malonyl-[acyl-carrier protein] => Acetoacetyl-[acp]. Acetyl-CoA + Malonyl-[acyl-carrier protein] <=> Acetoacetyl-[acp] + CoA + CO2 (R10707, EC 2.3.1.180). Catalysed by 3-oxoacyl-[acyl-carrier-protein] synthase III: D0B88_01100, D0B88_11210; acetoacetyl-[acyl-carrier protein] synthase: D0B88_15725.

## Further reactions
- Hexadecanoic acid => Palmitoyl-CoA. ATP + Hexadecanoic acid + CoA <=> AMP + Palmitoyl-CoA + Diphosphate (R01280, EC 6.2.1.3). Catalysed by long-chain-fatty-acid---CoA ligase: D0B88_00230, D0B88_16225.
- Hexadecanoyl-[acp] => 3-Oxostearoyl-[acp]. Hexadecanoyl-[acp] + Malonyl-[acyl-carrier protein] <=> 3-Oxostearoyl-[acp] + Acyl-carrier protein + CO2 (R07762, EC 2.3.1.179, 2.3.1.41). Catalysed by 3-oxoacyl-[acyl-carrier-protein] synthase I: D0B88_00655, D0B88_01335, D0B88_05920; 3-oxoacyl-[acyl-carrier-protein] synthase II: D0B88_05980, fabF.
- 3-Oxostearoyl-[acp] => (3R)-3-Hydroxyoctadecanoyl-[acyl-carrier protein]. 3-Oxostearoyl-[acp] + NADPH + H+ <=> (3R)-3-Hydroxyoctadecanoyl-[acyl-carrier protein] + NADP+ (R07763, EC 1.1.1.100). Catalysed by 3-oxoacyl-[acyl-carrier protein] reductase: fabG.
- (3R)-3-Hydroxyoctadecanoyl-[acyl-carrier protein] => (2E)-Octadecenoyl-[acp]. (3R)-3-Hydroxyoctadecanoyl-[acyl-carrier protein] <=> (2E)-Octadecenoyl-[acp] + H2O (R07764, EC 2.3.1.-, 4.2.1.-). Catalysed by 3-hydroxyacyl-[acyl-carrier-protein] dehydratase: fabZ.

## Modules complete in this genome
- beta-Oxidation, acyl-CoA synthesis (M00086)
- Fatty acid biosynthesis, initiation (M00082)
- Fatty acid biosynthesis, elongation (M00083)
- beta-Oxidation (M00087)
